Cardiolipin Biosynthesis CL(i-13:0/15:0/i-18:0/i-19:0) (SMP0232899)

Organism: Homo sapiens
Category: Metabolite Pathway / Metabolic

Description:
Cardiolipin (CL) is an important component of the inner mitochondrial membrane where it constitutes about 20% of the total lipid composition. It is essential for the optimal function of numerous enzymes that are involved in mitochondrial energy metabolism (Wikipedia). Cardiolipin biosynthesis occurs mainly in the mitochondria, but there also exists an alternative synthesis route for CDP-diacylglycerol that takes place in the endoplasmic reticulum. This second route may supplement this pathway. All membrane-localized enzymes are coloured dark green in the image. First, dihydroxyacetone phosphate (or glycerone phosphate) from glycolysis is used by the cytosolic enzyme glycerol-3-phosphate dehydrogenase [NAD(+)] to synthesize sn-glycerol 3-phosphate. Second, the mitochondrial outer membrane enzyme glycerol-3-phosphate acyltransferase esterifies an acyl-group to the sn-1 position of sn-glycerol 3-phosphate to form 1-acyl-sn-glycerol 3-phosphate (lysophosphatidic acid or LPA). Third, the enzyme 1-acyl-sn-glycerol-3-phosphate acyltransferase converts LPA into phosphatidic acid (PA or 1,2-diacyl-sn-glycerol 3-phosphate) by esterifying an acyl-group to the sn-2 position of the glycerol backbone. PA is then transferred to the inner mitochondrial membrane to continue cardiolipin synthesis. Fourth, magnesium-dependent phosphatidate cytidylyltransferase catalyzes the conversion of PA into CDP-diacylglycerol. Fifth, CDP-diacylglycerol--glycerol-3-phosphate 3-phosphatidyltransferase synthesizes phosphatidylglycerophosphate (PGP). Sixth, phosphatidylglycerophosphatase and protein-tyrosine phosphatase dephosphorylates PGP to form phosphatidylglycerol (PG). Last, cardiolipin synthase catalyzes the synthesis of cardiolipin by transferring a phosphatidyl group from a second CDP-diacylglycerol to PG. It requires a divalent metal cation cofactor.

Proteins:
Glycerol-3-phosphate dehydrogenase [NAD(+)], cytoplasmic (GPD1, P21695); 1-Acyl-sn-glycerol-3-phosphate acyltransferase epsilon (AGPAT5, Q9NUQ2); Phosphatidate cytidylyltransferase 2 (CDS2, O95674); CDP-diacylglycerol--glycerol-3-phosphate 3-phosphatidyltransferase, mitochondrial (PGS1, Q32NB8); Phosphatidylglycerophosphatase and protein-tyrosine phosphatase 1 (PTPMT1, Q8WUK0); Cardiolipin synthase (CRLS1, Q9UJA2); Glycerol-3-phosphate acyltransferase

Genes in the diagram:
GPAM

Metabolites:
CDP-DG(i-18:0/i-19:0); Coenzyme A; Cytidine monophosphate; Cytidine triphosphate; Dihydroxyacetone phosphate; Glycerol 3-phosphate; Hydrogen Ion; Isotridecanoyl-CoA; LysoPA(i-13:0/0:0); NAD; NADH; Pentadecanoyl-CoA; PG(16:0/16:0); Phosphate; Pyrophosphate; Water

Reactions among these elements:
1. Dihydroxyacetone phosphate + NADH => Glycerol 3-phosphate + NAD; enzyme: Glycerol-3-phosphate dehydrogenase [NAD(+)], cytoplasmic (GPD1)
2. Isotridecanoyl-CoA + Glycerol 3-phosphate => Coenzyme A + LysoPA(i-13:0/0:0); enzyme: Glycerol-3-phosphate acyltransferase (GPAM)

References:
PMID 16678169, PMID 21173190, PMID 22409430, PMID 16460752, PMID 24549054, PMID 7772607, PMID 14702039, PMID 17974005